Propanoate metabolism in Atopobium parvulum 2 (metagenomic species pangenome msp_1603c)
Subsystem of Gut microbiome atlas model msp_1603c, a genome-scale metabolic model of Atopobium parvulum 2 (metagenomic species pangenome msp_1603c). It holds 6 reactions.
The model file names no subsystems; reactions are grouped by the subsystem or pathway that their identifiers have in BiGG, VMH, KEGG or MetaCyc, so a group may be only a fragment of its pathway.

1. Malonyl-CoA:pyruvate carboxyltransferase (rxn00258), EC 2.1.3.1
   Pyruvate + Malonyl-CoA <-> Acetyl-CoA + Oxaloacetate  (cytosol)

2. 2-Hydroxybutyrate:NAD+ oxidoreductase (rxn00741), EC 1.1.1.27
   NADH + H+ + 2-Oxobutyrate -> NAD + 2-Hydroxybutyrate  (cytosol)

3. Acetyl-CoA:formate C-acetyltransferase (rxn04794), EC 2.3.1.54
   CoA + 2-Oxobutyrate -> Formate + Propionyl-CoA  (cytosol)

4. acetyl-CoA:phosphate acetyltransferase (rxn00670), EC 2.3.1.8
   Phosphate + H+ + Propionyl-CoA <-> CoA + Propionyl phosphate  (cytosol)

5. ATP:acetate phosphotransferase (rxn00985), EC 2.7.2.1, 2.7.2.15
   ADP + Propionyl phosphate -> ATP + H+ + Propionate  (cytosol)

6. Propanoyl-CoA:(acceptor) 2,3-oxidoreductase (rxn06691), EC 1.3.99.3
   Propionyl-CoA + Electron-transferring flavoprotein <-> Acrylyl-CoA + Reduced electron-transferring flavoprotein  (cytosol)